Cardiolipin Biosynthesis CL(18:1(11Z)/18:0/22:6(4Z,7Z,10Z,13Z,16Z,19Z)/18:0) (SMP0028535, PW029412)

Organism: Homo sapiens
Category: Metabolic

Reactions
1. NADH + Dihydroxyacetone phosphate + Hydrogen Ion => NAD + Glycerol 3-phosphate; enzyme: Glycerol-3-phosphate dehydrogenase [NAD(+)], cytoplasmic (GPD1)
2. Glycerol 3-phosphate + cis-Vaccenoyl-CoA => Coenzyme A + LPA(18:1(11Z)/0:0); enzyme: Glycerol-3-phosphate acyltransferase 1, mitochondrial (GPAM)
3. Stearoyl-CoA + LPA(18:1(11Z)/0:0) => Coenzyme A + PA(18:1(11Z)/18:0); enzyme: 1-acyl-sn-glycerol-3-phosphate acyltransferase epsilon (AGPAT5)
4. Cytidine triphosphate + PA(18:1(11Z)/18:0) => CDP-DG(18:1(11Z)/18:0) + Pyrophosphate; enzyme: Phosphatidate cytidylyltransferase 2 (CDS2); EC 2.7.7.41
5. CDP-DG(18:1(11Z)/18:0) + Glycerol 3-phosphate => Cytidine monophosphate + PGP(18:1(11Z)/18:0); enzyme: CDP-diacylglycerol--glycerol-3-phosphate 3-phosphatidyltransferase, mitochondrial (PGS1); EC 2.7.8.5
6. Water + PGP(18:1(11Z)/18:0) => Phosphate + PG(18:1(11Z)/18:0); enzyme: Phosphatidylglycerophosphatase and protein-tyrosine phosphatase 1 (PTPMT1)
7. PG(18:1(11Z)/18:0) + CDP-DG(22:6(4Z,7Z,10Z,13Z,16Z,19Z)/18:0) => Cytidine monophosphate + CL(18:1(11Z)/18:0/22:6(4Z,7Z,10Z,13Z,16Z,19Z)/18:0); enzyme: Cardiolipin synthase (CRLS1)

Linked pathways
Glycolysis via Dihydroxyacetone phosphate

Proteins
Phosphatidate cytidylyltransferase 2 (CDS2, O95674); Cardiolipin synthase (CRLS1, Q9UJA2); CDP-diacylglycerol--glycerol-3-phosphate 3-phosphatidyltransferase, mitochondrial (PGS1, Q32NB8); Glycerol-3-phosphate acyltransferase 1, mitochondrial (GPAM, Q9HCL2); Glycerol-3-phosphate dehydrogenase [NAD(+)], cytoplasmic (GPD1, P21695); Phosphatidylglycerophosphatase and protein-tyrosine phosphatase 1 (PTPMT1, Q8WUK0); 1-acyl-sn-glycerol-3-phosphate acyltransferase epsilon (AGPAT5, Q9NUQ2)

Metabolites
CDP-DG(18:1(11Z)/18:0); CDP-DG(22:6(4Z,7Z,10Z,13Z,16Z,19Z)/18:0); CL(18:1(11Z)/18:0/22:6(4Z,7Z,10Z,13Z,16Z,19Z)/18:0); Coenzyme A; Cytidine monophosphate; Cytidine triphosphate; Dihydroxyacetone phosphate; Glycerol 3-phosphate; Hydrogen Ion; LPA(18:1(11Z)/0:0); NAD; NADH; PA(18:1(11Z)/18:0); PG(18:1(11Z)/18:0); PGP(18:1(11Z)/18:0); Phosphate; Pyrophosphate; Stearoyl-CoA; Water; cis-Vaccenoyl-CoA

Description
Cardiolipin (CL) is an important component of the inner mitochondrial membrane where it constitutes about 20% of the total lipid composition. It is essential for the optimal function of numerous enzymes that are involved in mitochondrial energy metabolism. (Wikipedia) Cardiolipin biosynthesis occurs mainly in the mitochondria, but there also exists an alternative synthesis route for CDP-diacylglycerol that takes place in the endoplasmic reticulum. This second route may supplement this pathway. All membrane-localized enzymes are coloured dark green in the image. First, dihydroxyacetone phosphate (or glycerone phosphate) from glycolysis is used by the cytosolic enzyme glycerol-3-phosphate dehydrogenase [NAD(+)] to synthesize sn-glycerol 3-phosphate. Second, the mitochondrial outer membrane enzyme glycerol-3-phosphate acyltransferase esterifies an acyl-group to the sn-1 position of sn-glycerol 3-phosphate to form 1-acyl-sn-glycerol 3-phosphate (lysophosphatidic acid or LPA). Third, the enzyme 1-acyl-sn-glycerol-3-phosphate acyltransferase converts LPA into phosphatidic acid (PA or 1,2-diacyl-sn-glycerol 3-phosphate) by esterifying an acyl-group to the sn-2 position of the glycerol backbone. PA is then transferred to the inner mitochondrial membrane to continue cardiolipin synthesis. Fourth, magnesium-dependent phosphatidate cytidylyltransferase catalyzes the conversion of PA into CDP-diacylglycerol. Fifth, CDP-diacylglycerol--glycerol-3-phosphate 3-phosphatidyltransferase synthesizes phosphatidylglycerophosphate (PGP). Sixth, phosphatidylglycerophosphatase and protein-tyrosine phosphatase dephosphorylates PGP to form phosphatidylglycerol (PG). Last, cardiolipin synthase catalyzes the synthesis of cardiolipin by transferring a phosphatidyl group from a second CDP-diacylglycerol to PG. It requires a divalent metal cation cofactor.

References
PMID 16678169, PMID 21173190, PMID 22409430, PMID 18238778, PMID 16460752, PMID 24549054, PMID 7772607, PMID 14702039, PMID 17974005